One subsystem of Path2Models BMID000000141165, a genome-scale metabolic model of Plasmodium falciparum (isolate Dd2): 1 reaction and 1 gene.
The model assigns no subsystems; reactions are grouped by the KEGG pathway of their KEGG reaction, so a group may be only a fragment of its pathway. Arrows are two-way because the pipeline did not curate directions.

1. Acetyl-CoA:carbon-dioxide ligase (ADP-forming), EC 6.4.1.2
   H(+) + malonyl-CoA(5-) + ADP + phosphate <=> acetyl-CoA(4-) + ATP + bicarbonate  (intracellular)
   Genes: PFDG_02111

Subsystem: Aflatoxin biosynthesis